Cardiolipin Biosynthesis CL(14:0/18:4(6Z,9Z,12Z,15Z)/22:6(4Z,7Z,10Z,13Z,16Z,19Z)/16:0) (PW203159)

Organism: Homo sapiens
Category: Metabolic

Summary
Cardiolipin (CL) is an important component of the inner mitochondrial membrane where it constitutes about 20% of the total lipid composition. It is essential for the optimal function of numerous enzymes that are involved in mitochondrial energy metabolism (Wikipedia). Cardiolipin biosynthesis occurs mainly in the mitochondria, but there also exists an alternative synthesis route for CDP-diacylglycerol that takes place in the endoplasmic reticulum. This second route may supplement this pathway. All membrane-localized enzymes are coloured dark green in the image. First, dihydroxyacetone phosphate (or glycerone phosphate) from glycolysis is used by the cytosolic enzyme glycerol-3-phosphate dehydrogenase [NAD(+)] to synthesize sn-glycerol 3-phosphate. Second, the mitochondrial outer membrane enzyme glycerol-3-phosphate acyltransferase esterifies an acyl-group to the sn-1 position of sn-glycerol 3-phosphate to form 1-acyl-sn-glycerol 3-phosphate (lysophosphatidic acid or LPA). Third, the enzyme 1-acyl-sn-glycerol-3-phosphate acyltransferase converts LPA into phosphatidic acid (PA or 1,2-diacyl-sn-glycerol 3-phosphate) by esterifying an acyl-group to the sn-2 position of the glycerol backbone. PA is then transferred to the inner mitochondrial membrane to continue cardiolipin synthesis. Fourth, magnesium-dependent phosphatidate cytidylyltransferase catalyzes the conversion of PA into CDP-diacylglycerol. Fifth, CDP-diacylglycerol--glycerol-3-phosphate 3-phosphatidyltransferase synthesizes phosphatidylglycerophosphate (PGP). Sixth, phosphatidylglycerophosphatase and protein-tyrosine phosphatase dephosphorylates PGP to form phosphatidylglycerol (PG). Last, cardiolipin synthase catalyzes the synthesis of cardiolipin by transferring a phosphatidyl group from a second CDP-diacylglycerol to PG. It requires a divalent metal cation cofactor.

Reactions among these elements
1. Dihydroxyacetone phosphate + NADH => Glycerol 3-phosphate + NAD; enzyme: Glycerol-3-phosphate dehydrogenase [NAD(+)], cytoplasmic (GPD1)
2. Tetradecanoyl-CoA  + Glycerol 3-phosphate => Coenzyme A + LysoPA(14:0/0:0); enzyme: Glycerol-3-phosphate acyltransferase (GPAM), glycerol-3-phosphate acyltransferase
3. LysoPA(14:0/0:0) + Stearidonoyl-CoA => Coenzyme A + PA(14:0/18:4(6Z,9Z,12Z,15Z)); enzyme: 1-Acyl-sn-glycerol-3-phosphate acyltransferase epsilon

Proteins
Glycerol-3-phosphate dehydrogenase [NAD(+)], cytoplasmic (GPD1, P21695); 1-Acyl-sn-glycerol-3-phosphate acyltransferase epsilon (AGPAT5, Q9NUQ2); Phosphatidate cytidylyltransferase 2 (CDS2, O95674); CDP-diacylglycerol--glycerol-3-phosphate 3-phosphatidyltransferase, mitochondrial (PGS1, Q32NB8); Phosphatidylglycerophosphatase and protein-tyrosine phosphatase 1 (PTPMT1, Q8WUK0); Cardiolipin synthase (CRLS1, Q9UJA2); Glycerol-3-phosphate acyltransferase

Genes in the diagram
GPAM

Metabolites
CDP-DG(22:6(4Z,7Z,10Z,13Z,16Z,19Z)/16:0); Coenzyme A; Cytidine monophosphate; Cytidine triphosphate; Dihydroxyacetone phosphate; Glycerol 3-phosphate; Hydrogen Ion; LysoPA(14:0/0:0); NAD; NADH; PA(14:0/18:4(6Z,9Z,12Z,15Z)); PG(16:0/16:0); Phosphate; Pyrophosphate; Stearidonoyl-CoA; Tetradecanoyl-CoA ; Water

References
PMID 16678169, PMID 21173190, PMID 22409430, PMID 16460752